One subsystem of 267747.3 (emmamglass/PATHGENN), a genome-scale metabolic model of Cutibacterium acnes KPA171202: 15 reactions and 15 genes.
The model file names no subsystems; reactions are grouped by the subsystem or pathway that their identifiers have in BiGG, VMH, KEGG or MetaCyc, so a group may be only a fragment of its pathway.
The model names genes by KEGG entries, such as lte:JMUB4039_1986. These are probably homologs, not this organism's own genes.

1. Gtp 8,9-Hydrolase, EC 3.5.4.16
   H2O + GTP => Formamidopyrimidine nucleoside triphosphate + H+  (cytosol)
   Genes: lte:JMUB4039_1986 or pac:PPA0261

2. Formamidopyrimidine Nucleoside Triphosphate Amidohydrolase, EC 3.5.4.16
   H2O + Formamidopyrimidine nucleoside triphosphate <=> 2,5-Diaminopyrimidine nucleoside triphosphate + Formate + H+  (cytosol)
   Genes: lte:JMUB4039_1986 or pac:PPA0261

3. 2,5-Diaminopyrimidine Nucleoside Triphosphate Mutase, EC 3.5.4.16
   2,5-Diaminopyrimidine nucleoside triphosphate <=> 2,5-Diamino-6-(5'-triphosphoryl-3',4'-trihydroxy-2'-oxopentyl)- amino-4-oxopyrimidine  (cytosol)
   Genes: lte:JMUB4039_1986 or pac:PPA0261

4. 2-Amino-4-Hydroxy-6-(Erythro-1,2,3-Trihydroxypropyl) Dihydropteridine Triphosphate Hydrolase, EC 3.5.4.16
   2,5-Diamino-6-(5'-triphosphoryl-3',4'-trihydroxy-2'-oxopentyl)- amino-4-oxopyrimidine => 7,8-Dihydroneopterin 3'-triphosphate + H2O  (cytosol)
   Genes: lte:JMUB4039_1986 or pac:PPA0261

5. 2-Amino-4-Hydroxy-6-(Erythro-1,2,3-Trihydroxypropyl) Dihydropteridine Triphosphate Phosphohydrolase (Alkaline Optimum), EC 3.1.3.1
   3 H2O + 7,8-Dihydroneopterin 3'-triphosphate => Dihydroneopterin + 3 Phosphate + 2 H+  (cytosol)
   Genes: llm:llmg_1854

6. Dihydroneopterin Aldolase, EC 4.1.2.25
   Dihydroneopterin <=> Glycolaldehyde + 6-hydroxymethyl dihydropterin  (cytosol)
   Genes: pac:PPA0272 or xya:ET471_03330

7. 2-amino-4-hydroxy-6-hydroxymethyldihydropteridine diphosphokinase, EC 2.7.6.3
   6-hydroxymethyl dihydropterin + ATP <=> 2-Amino-4-hydroxy-6-hydroxymethyl-7-8-dihydropteridinediphosphate + AMP + 2 H+  (cytosol)
   Genes: pac:PPA0273 or xya:ET471_03330

8. (2-amino-4-hydroxy-7,8-dihydropteridin-6-yl)methyl-diphosphate:4-aminobenzoate 2-amino-4-hydroxydihydropteridine-6-methenyltransferase, EC 2.5.1.15
   ABEE + 2-Amino-4-hydroxy-6-hydroxymethyl-7-8-dihydropteridinediphosphate => PPi + Dihydropteroate  (cytosol)
   Genes: pac:PPA0271

9. 7,8-dihydrofolate synthetase, EC 6.3.2.12, 6.3.2.17
   Dihydropteroate + ATP + L-Glutamate => ADP + Phosphate + H+ + Dihydrofolate  (cytosol)
   Genes: pac:PPA0821

10. 2-Amino-4-hydroxy-6-hydroxymethyl-7,8-dihydropteridine:4-, EC 2.5.1.15
   ABEE + 6-hydroxymethyl dihydropterin <=> H2O + Dihydropteroate  (cytosol)
   Genes: pac:PPA0271

11. Molybdenum Cofactor Biosynthesis Protein 1, EC 4.1.99.18
   H2O + GTP => 8-amino-2,12,12-trihydroxy-4,4a,5a,6,9,10,11,11a,12,12a-decahydro-[1,3,2]dioxaphosphinino[4',5':5,6]pyrano[3,2-g]pteridine 2-oxide + PPi + H+  (cytosol)
   Genes: kpf:IX53_07180 or cte:CT1333 or pcn:TIB1ST10_02580

12. Aminodeoxychorismate Synthase, EC 2.6.1.85
   L-Glutamine + Chorismate <=> ADC + L-Glutamate  (cytosol)
   Genes: pac:PPA1976 or rha:RHA1_ro06665 or rsa:RSal33209_1025

13. Folylpolyglutamate synthase, EC 6.3.2.17
   ATP + L-Glutamate + Tetrahydrofolate <=> THF-L-glutamate + ADP + Phosphate + H+  (cytosol)
   Genes: pac:PPA0821

14. Tetrahydrofolyl-[Glu](n):L-glutamate gamma-ligase (ADP-forming), EC 6.3.2.17
   ATP + L-Glutamate <=> ADP + Phosphate + THF-L-glutamate  (cytosol)
   Genes: pac:PPA0821

15. Aminodeoxychorismate Lyase, EC 4.1.3.38
   ADC => ABEE + Pyruvate + H+  (cytosol)
   Genes: pac:PPA2261

Subsystem: Folate biosynthesis